Biosynthesis of unsaturated fatty acids in Saccharomyces cerevisiae S288C
Subsystem of The Consensus Genome-Scale Metabolic Model of Yeast (hongzhonglu/digital_cell_course), a genome-scale metabolic model of Saccharomyces cerevisiae S288C. It holds 37 reactions and 8 genes.

1. peroxisomal acyl-CoA thioesterase, EC 3.1.2.2
   decanoyl-CoA + H2O => coenzyme A + decanoate + H+  (peroxisome)
   Genes: TES1
   Evidence: PMID 10092594

2. peroxisomal acyl-CoA thioesterase, EC 3.1.2.2
   H2O + lauroyl-CoA => coenzyme A + H+ + laurate  (peroxisome)
   Genes: TES1
   Evidence: PMID 10092594

3. peroxisomal acyl-CoA thioesterase, EC 3.1.2.2
   H2O + palmitoyl-CoA => coenzyme A + H+ + palmitate  (peroxisome)
   Genes: TES1
   Evidence: PMID 10092594

4. peroxisomal acyl-CoA thioesterase, EC 3.1.2.2
   H2O + myristoyl-CoA => coenzyme A + H+ + myristate  (peroxisome)
   Genes: TES1
   Evidence: PMID 10092594

5. peroxisomal acyl-CoA thioesterase, EC 3.1.2.2
   H2O + stearoyl-CoA => coenzyme A + H+ + stearate  (peroxisome)
   Genes: TES1
   Evidence: PMID 10092594

6. peroxisomal acyl-CoA thioesterase, EC 3.1.2.2
   H2O + octanoyl-CoA => coenzyme A + H+ + octanoate  (peroxisome)
   Genes: TES1
   Evidence: PMID 10092594

7. enoyl-ACP reductase (butanoyl-ACP), EC 1.3.1.104
   H+ + NADPH + trans-but-2-enoyl-ACP => NADP(+) + butanoyl-ACP  (mitochondrion)
   Genes: ETR1
   Evidence: PMID 11509667

8. enoyl-ACP reductase (hexanoyl-ACP), EC 1.3.1.104
   H+ + NADPH + trans-hex-2-enoyl-ACP => NADP(+) + hexanoyl-ACP  (mitochondrion)
   Genes: ETR1
   Evidence: PMID 11509667

9. enoyl-ACP reductase (octanoyl-ACP), EC 1.3.1.104
   H+ + NADPH + trans-oct-2-enoyl-ACP => NADP(+) + octanoyl-ACP  (mitochondrion)
   Genes: ETR1
   Evidence: PMID 11509667

10. elongase I (3-oxotetradecanoyl-CoA), EC 2.3.1.199
   lauroyl-CoA + malonyl-CoA + H+ => carbon dioxide + coenzyme A + 3-oxotetradecanoyl-CoA  (endoplasmic reticulum membrane)
   Genes: ELO1
   Evidence: PMID 22345606

11. B-hydroxyacyl-CoA dehydratase (trans-tetradec-2-enoyl-CoA), EC 4.2.1.134
   (S)-3-hydroxytetradecanoyl-CoA <=> H2O + trans-tetradec-2-enoyl-CoA  (endoplasmic reticulum membrane)
   Genes: PHS1
   Evidence: PMID 22345606

12. trans-2-enoyl-CoA reductase (n-C14:0CoA), EC 1.3.1.93
   H+ + NADPH + trans-tetradec-2-enoyl-CoA => myristoyl-CoA + NADP(+)  (endoplasmic reticulum membrane)
   Genes: TSC13
   Evidence: PMID 22345606

13. elongase I (3-oxopalmitoyl-CoA), EC 2.3.1.199
   malonyl-CoA + H+ + myristoyl-CoA => carbon dioxide + coenzyme A + 3-oxopalmitoyl-CoA  (endoplasmic reticulum membrane)
   Genes: ELO1
   Evidence: PMID 22345606

14. B-hydroxyacyl-CoA dehydratase (trans-hexadec-2-enoyl-CoA), EC 4.2.1.134
   (S)-3-hydroxypalmitoyl-CoA <=> H2O + trans-hexadec-2-enoyl-CoA  (endoplasmic reticulum membrane)
   Genes: PHS1
   Evidence: PMID 22345606

15. trans-2-enoyl-CoA reductase (n-C16:0CoA), EC 1.3.1.93
   H+ + NADPH + trans-hexadec-2-enoyl-CoA => palmitoyl-CoA + NADP(+)  (endoplasmic reticulum membrane)
   Genes: TSC13
   Evidence: PMID 22345606

16. elongase II (3-oxooctadecanoyl-CoA), EC 2.3.1.199
   malonyl-CoA + H+ + palmitoyl-CoA => carbon dioxide + coenzyme A + 3-oxooctadecanoyl-CoA  (endoplasmic reticulum membrane)
   Genes: ELO2
   Evidence: PMID 22345606

17. palmitoyl-CoA desaturase (n-C16:0CoA -> n-C16:1CoA), ER membrane, EC 1.14.19.1
   H+ + palmitoyl-CoA + oxygen + NADH => 2 H2O + palmitoleoyl-CoA(4-) + NAD  (endoplasmic reticulum membrane)
   Genes: OLE1
   Evidence: PMID 22345606

18. B-hydroxyacyl-CoA dehydratase (trans-octadec-2-enoyl-CoA), EC 4.2.1.134
   3-hydroxyoctadecanoyl-CoA <=> H2O + trans-octadec-2-enoyl-CoA  (endoplasmic reticulum membrane)
   Genes: PHS1
   Evidence: PMID 22345606

19. trans-2-enoyl-CoA reductase (n-C18:0CoA), EC 1.3.1.93
   H+ + NADPH + trans-octadec-2-enoyl-CoA => stearoyl-CoA + NADP(+)  (endoplasmic reticulum membrane)
   Genes: TSC13
   Evidence: PMID 22345606

20. elongase II or III (3-oxoicosanoyl-CoA), EC 2.3.1.199
   malonyl-CoA + H+ + stearoyl-CoA => carbon dioxide + coenzyme A + 3-oxoicosanoyl-CoA  (endoplasmic reticulum membrane)
   Genes: ELO2 or ELO3
   Evidence: PMID 22345606

21. stearoyl-CoA desaturase (n-C18:0CoA -> n-C18:1CoA), ER membrane, EC 1.14.19.1
   H+ + stearoyl-CoA + oxygen + NADH => 2 H2O + NAD + oleoyl-CoA  (endoplasmic reticulum membrane)
   Genes: OLE1
   Evidence: PMID 22345606

22. B-hydroxyacyl-CoA dehydratase (trans-icos-2-enoyl-CoA), EC 4.2.1.134
   3-hydroxyicosanoyl-CoA <=> H2O + trans-icos-2-enoyl-CoA  (endoplasmic reticulum membrane)
   Genes: PHS1
   Evidence: PMID 22345606

23. trans-2-enoyl-CoA reductase (n-C20:0CoA), EC 1.3.1.93
   H+ + NADPH + trans-icos-2-enoyl-CoA => icosanoyl-CoA + NADP(+)  (endoplasmic reticulum membrane)
   Genes: TSC13
   Evidence: PMID 22345606

24. elongase II or III (3-oxodocosanoyl-CoA), EC 2.3.1.199
   malonyl-CoA + H+ + icosanoyl-CoA => carbon dioxide + coenzyme A + 3-oxodocosanoyl-CoA  (endoplasmic reticulum membrane)
   Genes: ELO2 or ELO3
   Evidence: PMID 22345606

25. B-hydroxyacyl-CoA dehydratase (trans-docos-2-enoyl-CoA), EC 4.2.1.134
   3-hydroxydocosanoyl-CoA <=> H2O + trans-docos-2-enoyl-CoA  (endoplasmic reticulum membrane)
   Genes: PHS1
   Evidence: PMID 22345606

26. trans-2-enoyl-CoA reductase (n-C22:0CoA), EC 1.3.1.93
   H+ + NADPH + trans-docos-2-enoyl-CoA => docosanoyl-CoA + NADP(+)  (endoplasmic reticulum membrane)
   Genes: TSC13
   Evidence: PMID 22345606

27. elongase II or III (3-oxotetracosanoyl-CoA), EC 2.3.1.199
   malonyl-CoA + H+ + docosanoyl-CoA => carbon dioxide + coenzyme A + 3-oxotetracosanoyl-CoA  (endoplasmic reticulum membrane)
   Genes: ELO2 or ELO3
   Evidence: PMID 22345606

28. B-hydroxyacyl-CoA dehydratase (trans-tetracos-2-enoyl-CoA), EC 4.2.1.134
   3-hydroxytetracosanoyl-CoA => H2O + trans-tetracos-2-enoyl-CoA  (endoplasmic reticulum membrane)
   Genes: PHS1
   Evidence: PMID 22345606
   Note: MetaNetX ID curated (PR #220) | rxnDirection curated (PR #227)

29. trans-2-enoyl-CoA reductase (n-C24:0CoA), EC 1.3.1.93
   H+ + NADPH + trans-tetracos-2-enoyl-CoA => tetracosanoyl-CoA + NADP(+)  (endoplasmic reticulum membrane)
   Genes: TSC13
   Evidence: PMID 22345606

30. elongase III (3-oxohexacosanoyl-CoA), EC 2.3.1.199
   malonyl-CoA + H+ + tetracosanoyl-CoA => carbon dioxide + coenzyme A + 3-oxohexacosanoyl-CoA  (endoplasmic reticulum membrane)
   Genes: ELO3
   Evidence: PMID 22345606

31. B-hydroxyacyl-CoA dehydratase (trans-hexacos-2-enoyl-CoA), EC 4.2.1.134
   (S)-3-hydroxyhexacosanoyl-CoA <=> H2O + trans-hexacos-2-enoyl-CoA  (endoplasmic reticulum membrane)
   Genes: PHS1
   Evidence: PMID 22345606

32. trans-2-enoyl-CoA reductase (n-C26:0CoA), EC 1.3.1.93
   H+ + NADPH + trans-hexacos-2-enoyl-CoA => NADP(+) + hexacosanoyl-CoA  (endoplasmic reticulum membrane)
   Genes: TSC13
   Evidence: PMID 22345606

33. peroxisomal acyl-CoA thioesterase (4:0), EC 3.1.2.2
   H2O + butanoyl-CoA => coenzyme A + 5 H+ + butyrate  (peroxisome)
   Genes: TES1
   Evidence: PMID 16490786
   Note: model.S(608,926) curated (PR #222)

34. peroxisomal acyl-CoA thioesterase (6:0), EC 3.1.2.2
   H2O + hexanoyl-CoA => coenzyme A + 5 H+ + hexanoate  (peroxisome)
   Genes: TES1
   Evidence: PMID 16490786
   Note: model.S(608,927) curated (PR #222)

35. peroxisomal acyl-CoA thioesterase (16:1), EC 3.1.2.2
   H2O + palmitoleoyl-CoA(4-) => coenzyme A + H+ + palmitoleate  (peroxisome)
   Genes: TES1
   Evidence: PMID 16490786

36. peroxisomal acyl-CoA thioesterase (18:1), EC 3.1.2.2
   H2O + oleoyl-CoA => coenzyme A + H+ + oleate  (peroxisome)
   Genes: TES1
   Evidence: PMID 16490786

37. palmitoyl-CoA hydrolase, EC 3.1.2.-, 3.1.2.2
   H2O + trans-2,cis-9-octadecadienoyl-CoA => coenzyme A + H+ + (9Z,12Z)-octadecadienoate  (cytoplasm)
   Note: metabolites observed in metabolomics data (PR #156)